Glycolysis / Gluconeogenesis - Bdellovibrio bacteriovorus HD100
KEGG pathway bba00010
Organism: Bdellovibrio bacteriovorus HD100 (Prokaryotes > Bacteria > Bdellovibrionota > Bdellovibrio)
Derived from the reference map by orthology, which does not show that the pathway is active here.
Class: Metabolism > Carbohydrate metabolism

Glycolysis is the process of converting glucose into pyruvate and generating small amounts of ATP (energy) and NADH (reducing power). It is a central pathway that produces important precursor metabolites: six-carbon compounds of glucose-6P and fructose-6P and three-carbon compounds of glycerone-P, glyceraldehyde-3P, glycerate-3P, phosphoenolpyruvate, and pyruvate. Acetyl-CoA, another important precursor metabolite, is produced by oxidative decarboxylation of pyruvate. When the enzyme genes of this pathway are examined in completely sequenced genomes, the reaction steps of three-carbon compounds from glycerone-P to pyruvate form a conserved core module, which is found in almost all organisms and which sometimes contains operon structures in bacterial genomes. Gluconeogenesis is a synthesis pathway of glucose from noncarbohydrate precursors. It is essentially a reversal of glycolysis with minor variations of alternative paths.

## Glycolysis (Embden-Meyerhof pathway), glucose => pyruvate (module M00001, complete in this genome)
1. alpha-D-Glucose => alpha-D-Glucose 6-phosphate. ATP + alpha-D-Glucose <=> ADP + alpha-D-Glucose 6-phosphate (R01786, EC 2.7.1.2). Catalysed by glucokinase: glk (Bd1223).
2. alpha-D-Glucose 6-phosphate <=> D-Fructose 6-phosphate (R13199, EC 5.3.1.9). Catalysed by glucose-6-phosphate isomerase: pgi (Bd0741).
3. D-Fructose 6-phosphate => D-Fructose 1,6-bisphosphate. ATP + D-Fructose 6-phosphate <=> ADP + D-Fructose 1,6-bisphosphate (R00756, EC 2.7.1.11). Catalysed by 6-phosphofructokinase 1: unnamed protein product (Bd3384).
4. D-Fructose 1,6-bisphosphate <=> Glycerone phosphate + D-Glyceraldehyde 3-phosphate (R01068, EC 4.1.2.13). Catalysed by fructose-bisphosphate aldolase, class I: fba (Bd2339).
5. Glycerone phosphate <=> D-Glyceraldehyde 3-phosphate. D-Glyceraldehyde 3-phosphate <=> Glycerone phosphate (R01015, EC 5.3.1.1). Catalysed by triosephosphate isomerase (TIM): tpiA (Bd1051).
6. D-Glyceraldehyde 3-phosphate <=> 3-Phospho-D-glyceroyl phosphate. D-Glyceraldehyde 3-phosphate + Orthophosphate + NAD+ <=> 3-Phospho-D-glyceroyl phosphate + NADH + H+ (R01061, EC 1.2.1.12). Catalysed by glyceraldehyde 3-phosphate dehydrogenase (phosphorylating): gapdh (Bd1049).
7. 3-Phospho-D-glyceroyl phosphate <=> 3-Phospho-D-glycerate. ATP + 3-Phospho-D-glycerate <=> ADP + 3-Phospho-D-glyceroyl phosphate (R01512, EC 2.7.2.3). Catalysed by phosphoglycerate kinase: pgk (Bd1050).
8. 3-Phospho-D-glycerate <=> 2-Phospho-D-glycerate. 2-Phospho-D-glycerate <=> 3-Phospho-D-glycerate (R01518, EC 5.4.2.11). Catalysed by 2,3-bisphosphoglycerate-dependent phosphoglycerate mutase: gpmA (Bd2727).
9. 2-Phospho-D-glycerate <=> Phosphoenolpyruvate. 2-Phospho-D-glycerate <=> Phosphoenolpyruvate + H2O (R00658, EC 4.2.1.11). Catalysed by enolase 1/2/3: eno (Bd0796).
10. Phosphoenolpyruvate => Pyruvate. ATP + Pyruvate <=> ADP + Phosphoenolpyruvate (R00200, EC 2.7.1.40). Catalysed by pyruvate kinase: pykA (Bd2099).

## Pyruvate oxidation, pyruvate => acetyl-CoA (module M00307, complete in this genome)
1. Pyruvate + Thiamin diphosphate => 2-(alpha-Hydroxyethyl)thiamine diphosphate. Pyruvate + Thiamin diphosphate <=> 2-(alpha-Hydroxyethyl)thiamine diphosphate + CO2 (R00014, EC 1.2.4.1). Catalysed by pyruvate dehydrogenase E1 component: ace (Bd0394).
2. 2-(alpha-Hydroxyethyl)thiamine diphosphate + Enzyme N6-(lipoyl)lysine <=> [Dihydrolipoyllysine-residue acetyltransferase] S-acetyldihydrolipoyllysine + Thiamin diphosphate (R03270, EC 1.2.4.1). Catalysed by pyruvate dehydrogenase E1 component: ace.
3. [Dihydrolipoyllysine-residue acetyltransferase] S-acetyldihydrolipoyllysine <=> Acetyl-CoA + Enzyme N6-(dihydrolipoyl)lysine. Acetyl-CoA + Enzyme N6-(dihydrolipoyl)lysine <=> CoA + [Dihydrolipoyllysine-residue acetyltransferase] S-acetyldihydrolipoyllysine (R02569, EC 2.3.1.12). Catalysed by pyruvate dehydrogenase E2 component (dihydrolipoyllysine-residue acetyltransferase): pdhC (Bd0779).
  Alternative to steps 1-3: Pyruvate => Acetyl-CoA. Pyruvate + CoA + NAD+ <=> Acetyl-CoA + CO2 + NADH + H+ (R00209, EC 1.2.1.104). Catalysed by pyruvate dehydrogenase E1 component: ace; dihydrolipoyl dehydrogenase: lpdA (Bd2731), pdhD (Bd0778); pyruvate dehydrogenase E2 component (dihydrolipoyllysine-residue acetyltransferase): pdhC.
4. Enzyme N6-(dihydrolipoyl)lysine <=> Enzyme N6-(lipoyl)lysine. Enzyme N6-(dihydrolipoyl)lysine + NAD+ <=> Enzyme N6-(lipoyl)lysine + NADH + H+ (R07618, EC 1.8.1.4). Catalysed by dihydrolipoyl dehydrogenase: lpdA, pdhD.

## Further reactions
  beta-D-Glucose => beta-D-Glucose 6-phosphate. ATP + beta-D-Glucose <=> ADP + beta-D-Glucose 6-phosphate (R01600, EC 2.7.1.2). Catalysed by glucokinase: glk.
  alpha-D-Glucose 6-phosphate <=> beta-D-Glucose 6-phosphate (R02739, EC 5.3.1.9). Catalysed by glucose-6-phosphate isomerase: pgi.
  alpha-D-Glucose 6-phosphate <=> beta-D-Fructose 6-phosphate (R02740, EC 5.3.1.9). Catalysed by glucose-6-phosphate isomerase: pgi.
  Pyruvate <=> Phosphoenolpyruvate. ATP + Pyruvate + Orthophosphate <=> AMP + Phosphoenolpyruvate + Diphosphate (R00206, EC 2.7.9.1). Catalysed by pyruvate, orthophosphate dikinase: ppdK (Bd1150).
  Acetate => Acetyl-CoA. ATP + Acetate + CoA <=> AMP + Diphosphate + Acetyl-CoA (R00235, EC 6.2.1.1). Catalysed by acetyl-CoA synthetase: Bd0504, acs (Bd1306).
  Acetaldehyde <=> Acetate. Acetaldehyde + NAD+ + H2O <=> Acetate + NADH + H+ (R00710, EC 1.2.1.3). Catalysed by aldehyde dehydrogenase (NAD+): aldH (Bd2266).
  Ethanol <=> Acetaldehyde. Ethanol + NADP+ <=> Acetaldehyde + NADPH + H+ (R00746, EC 1.1.1.2). Catalysed by alcohol dehydrogenase (NADP+): adhA (Bd0900).
  Ethanol <=> Acetaldehyde. Ethanol + NAD+ <=> Acetaldehyde + NADH + H+ (R00754, EC 1.1.1.1). Catalysed by S-(hydroxymethyl)glutathione dehydrogenase / alcohol dehydrogenase: adhC (Bd0898); alcohol dehydrogenase, propanol-preferring: adh (Bd2813).

## Modules complete in this genome
  Glycolysis, core module involving three-carbon compounds (M00002)
  Glycolysis (Embden-Meyerhof pathway), glucose => pyruvate (M00001)
  Pyruvate oxidation, pyruvate => acetyl-CoA (M00307)
